A KEGG organism pathway
Organism: Candidatus Syntrophocurvum alkaliphilum (Prokaryotes > Bacteria > Clostridia > Syntrophocurvum) (part 3 of 5)
Genes are placed on KEGG's reference pathway by orthology. The organism may not use every step.

Reaction sequence 34
6) 5-Amino-6-(1-D-ribitylamino)uracil + L-3,4-Dihydroxybutan-2-one 4-phosphate <=> 6,7-Dimethyl-8-(D-ribityl)lumazine. 5-Amino-6-(1-D-ribitylamino)uracil + L-3,4-Dihydroxybutan-2-one 4-phosphate <=> 6,7-Dimethyl-8-(D-ribityl)lumazine + 2 H2O + Orthophosphate (R04457, EC 2.5.1.78). Catalysed by 6,7-dimethyl-8-ribityllumazine synthase: SYNTR_1012.
7) 6,7-Dimethyl-8-(D-ribityl)lumazine <=> Riboflavin. 2 6,7-Dimethyl-8-(D-ribityl)lumazine <=> Riboflavin + 5-Amino-6-(1-D-ribitylamino)uracil (R00066, EC 2.5.1.9). Catalysed by riboflavin synthase: SYNTR_1014.
8) Riboflavin <=> FMN. ATP + Riboflavin <=> ADP + FMN (R00549, EC 2.7.1.26). Catalysed by riboflavin kinase / FMN adenylyltransferase: SYNTR_0624.
9) FMN <=> FAD. ATP + FMN <=> Diphosphate + FAD (R00161, EC 2.7.7.2). Catalysed by riboflavin kinase / FMN adenylyltransferase: SYNTR_0624.

Reaction sequence 35 (genes listed for only part of it)
1) Acetyl-CoA + Oxaloacetate <=> Citrate. Citrate + CoA <=> Acetyl-CoA + H2O + Oxaloacetate (R00351, EC 2.3.3.1, 2.3.3.5). Catalysed by citrate synthase: SYNTR_1533.
2) Citrate <=> Isocitrate. Reaction R01325 then R01900 or R01324. No gene is listed for this step.
3) Isocitrate <=> 2-Oxoglutarate. Isocitrate + NADP+ <=> Oxalosuccinate + NADPH + H+ (R01899, EC 1.1.1.42). Catalysed by isocitrate dehydrogenase: SYNTR_0241. Then: Oxalosuccinate <=> 2-Oxoglutarate + CO2 (R00268, EC 1.1.1.42). Catalysed by isocitrate dehydrogenase: SYNTR_0241. Alternatively: Isocitrate + NADP+ <=> 2-Oxoglutarate + CO2 + NADPH + H+ (R00267, EC 1.1.1.42). Catalysed by isocitrate dehydrogenase: SYNTR_0241.
4) 2-Oxoglutarate + Enzyme N6-(lipoyl)lysine => [Dihydrolipoyllysine-residue succinyltransferase] S-succinyldihydrolipoyllysine. Reaction R00621 then R03316 or R01700. No gene is listed for this step.
5) [Dihydrolipoyllysine-residue succinyltransferase] S-succinyldihydrolipoyllysine => Succinyl-CoA + Enzyme N6-(dihydrolipoyl)lysine. Reaction R02570. No gene is listed for this step.
6) Enzyme N6-(dihydrolipoyl)lysine <=> Enzyme N6-(lipoyl)lysine. Enzyme N6-(dihydrolipoyl)lysine + NAD+ <=> Enzyme N6-(lipoyl)lysine + NADH + H+ (R07618, EC 1.8.1.4). Catalysed by dihydrolipoyl dehydrogenase: SYNTR_0291.
Alternative to steps 4-5: 2-Oxoglutarate <=> Succinyl-CoA. 2 Reduced ferredoxin + Succinyl-CoA + CO2 + 2 H+ <=> 2 Oxidized ferredoxin + 2-Oxoglutarate + CoA (R01197, EC 1.2.7.11, 1.2.7.3). Catalysed by 2-oxoglutarate/2-oxoacid ferredoxin oxidoreductase subunit alpha: SYNTR_0130, SYNTR_1281, SYNTR_1998; 2-oxoglutarate/2-oxoacid ferredoxin oxidoreductase subunit beta: SYNTR_0129, SYNTR_1280, SYNTR_1997; 2-oxoglutarate ferredoxin oxidoreductase subunit delta: SYNTR_0131, SYNTR_1282, SYNTR_1995; 2-oxoglutarate ferredoxin oxidoreductase subunit gamma: SYNTR_0127, SYNTR_1279, SYNTR_1996.
7) Succinyl-CoA <=> Succinate. Reaction R00405 or R00432 or R00727 or R10343. No gene is listed for this step.
8) Succinate <=> Fumarate. Reaction R02164. No gene is listed for this step.
9) Fumarate <=> (S)-Malate. (S)-Malate <=> Fumarate + H2O (R01082, EC 4.2.1.2). Catalysed by fumarate hydratase subunit alpha: SYNTR_0282; fumarate hydratase subunit beta: SYNTR_0283.
10) (S)-Malate <=> Oxaloacetate. Reaction R00342 or R00361. No gene is listed for this step.

Reaction sequence 36 (genes listed for only part of it)
1) L-Aspartate <=> 4-Phospho-L-aspartate. Reaction R00480 (SYNTR_1062, SYNTR_1234), as in step 1 of reaction sequence 6.
2) 4-Phospho-L-aspartate <=> L-Aspartate 4-semialdehyde. Reaction R02291 (SYNTR_1063), as in step 2 of reaction sequence 6.
3) L-Aspartate 4-semialdehyde <=> L-Homoserine. Reaction R01773 (SYNTR_1236), as in step 3 of reaction sequence 9. Alternatively: Reaction R01775 (SYNTR_1236), as in step 3 of reaction sequence 9.
4) L-Homoserine <=> O-Succinyl-L-homoserine. Succinyl-CoA + L-Homoserine <=> CoA + O-Succinyl-L-homoserine (R01777, EC 2.3.1.46). Catalysed by homoserine O-succinyltransferase/O-acetyltransferase: SYNTR_1634.
5) O-Succinyl-L-homoserine <=> L-Cystathionine. Reaction R03260. No gene is listed for this step.
6) From the product of step 3: L-Homoserine <=> O-Phospho-L-homoserine. Reaction R01771 (SYNTR_1235), as in step 4 of reaction sequence 9.
7) O-Phospho-L-homoserine <=> L-Cystathionine. Reaction R13363. No gene is listed for this step.
8) L-Cystathionine <=> L-Homocysteine. Reaction R01286. No gene is listed for this step.
9) L-Homocysteine <=> L-Methionine. 5-Methyltetrahydrofolate + L-Homocysteine <=> Tetrahydrofolate + L-Methionine (R00946, EC 2.1.1.13). Catalysed by 5-methyltetrahydrofolate--homocysteine methyltransferase: SYNTR_1328.

Reaction sequence 37 (genes listed for only part of it)
1) Uroporphyrinogen III <=> Precorrin 2. Reaction R03194 (SYNTR_0459), as in step 6 of reaction sequence 5.
2) Precorrin 2 <=> Precorrin 3A. S-Adenosyl-L-methionine + Precorrin 2 <=> S-Adenosyl-L-homocysteine + Precorrin 3A + H+ (R03948, EC 2.1.1.130). Catalysed by precorrin-2/cobalt-factor-2 C20-methyltransferase: SYNTR_1657.
3) Precorrin 3A <=> Precorrin 3B. Reaction R05217. No gene is listed for this step.
4) Precorrin 3B <=> Precorrin 4. S-Adenosyl-L-methionine + Precorrin 3B <=> S-Adenosyl-L-homocysteine + Precorrin 4 (R05180, EC 2.1.1.131). Catalysed by precorrin-3B C17-methyltransferase / cobalt-factor III methyltransferase: SYNTR_1654.
5) Precorrin 4 <=> Precorrin 5. S-Adenosyl-L-methionine + Precorrin 4 <=> S-Adenosyl-L-homocysteine + Precorrin 5 (R05181, EC 2.1.1.133). Catalysed by precorrin-4/cobalt-precorrin-4 C11-methyltransferase: SYNTR_1656.
6) Precorrin 5 <=> Precorrin 6X. Reaction R05219. No gene is listed for this step.
7) Precorrin 6X <=> Precorrin 6Y. Precorrin 6Y + NADP+ <=> Precorrin 6X + NADPH + H+ (R05150, EC 1.3.1.54). Catalysed by precorrin-6A/cobalt-precorrin-6A reductase: SYNTR_1653.
8) Precorrin 6Y <=> Precorrin 8X. Reaction R05149. No gene is listed for this step.
9) Precorrin 8X <=> Hydrogenobyrinate (R05177, EC 5.4.99.61). Catalysed by precorrin-8X/cobalt-precorrin-8 methylmutase: SYNTR_1651.
10) Hydrogenobyrinate <=> Hydrogenobyrinate a,c diamide. Hydrogenobyrinate + 2 L-Glutamine + 2 ATP + 2 H2O <=> Hydrogenobyrinate a,c diamide + 2 Orthophosphate + 2 L-Glutamate + 2 ADP (R05224, EC 6.3.5.9). Catalysed by cobyrinic acid a,c-diamide synthase: SYNTR_1661.
11) Hydrogenobyrinate a,c diamide <=> Cob(II)yrinate a,c diamide. Reaction R05227. No gene is listed for this step.

Reaction sequence 38 (genes listed for only part of it)
1) GTP <=> Formamidopyrimidine nucleoside triphosphate. Reaction R00428 (SYNTR_1290), as in step 1 of reaction sequence 32.
2) Formamidopyrimidine nucleoside triphosphate <=> 2,5-Diaminopyrimidine nucleoside triphosphate. Reaction R05046 (SYNTR_1290), as in step 2 of reaction sequence 32.
3) 2,5-Diaminopyrimidine nucleoside triphosphate <=> 2,5-Diamino-6-(5'-triphosphoryl-3',4'-trihydroxy-2'-oxopentyl)-amino-4-oxopyrimidine. Reaction R05048 (SYNTR_1290), as in step 3 of reaction sequence 32.
4) 2,5-Diamino-6-(5'-triphosphoryl-3',4'-trihydroxy-2'-oxopentyl)-amino-4-oxopyrimidine <=> 7,8-Dihydroneopterin 3'-triphosphate. Reaction R04639 (SYNTR_1290), as in step 4 of reaction sequence 32.
5) 7,8-Dihydroneopterin 3'-triphosphate <=> 6-Carboxy-5,6,7,8-tetrahydropterin. 7,8-Dihydroneopterin 3'-triphosphate + H2O <=> 6-Carboxy-5,6,7,8-tetrahydropterin + Acetaldehyde + Triphosphate (R09959, EC 4.1.2.50). Catalysed by 6-pyruvoyltetrahydropterin/6-carboxytetrahydropterin synthase: SYNTR_0680.
6) 6-Carboxy-5,6,7,8-tetrahydropterin <=> 7-Carboxy-7-carbaguanine. 6-Carboxy-5,6,7,8-tetrahydropterin <=> 7-Carboxy-7-carbaguanine + Ammonia (R10002, EC 4.3.99.3). Catalysed by 7-carboxy-7-deazaguanine synthase: SYNTR_0683.
7) 7-Carboxy-7-carbaguanine <=> 7-Cyano-7-carbaguanine. 2 ATP + Ammonia + 7-Carboxy-7-carbaguanine <=> 2 AMP + 2 Diphosphate + 7-Cyano-7-carbaguanine (R09978, EC 6.3.4.20). Catalysed by 7-cyano-7-deazaguanine synthase: SYNTR_0681.
8) 7-Cyano-7-carbaguanine <=> 7-Aminomethyl-7-carbaguanine. Reaction R07605. No gene is listed for this step.

Reaction sequence 39 (genes listed for only part of it)
1) Phosphoenolpyruvate + D-Erythrose 4-phosphate <=> 2-Dehydro-3-deoxy-D-arabino-heptonate 7-phosphate. Phosphoenolpyruvate + D-Erythrose 4-phosphate + H2O <=> 2-Dehydro-3-deoxy-D-arabino-heptonate 7-phosphate + Orthophosphate (R01826, EC 2.5.1.54). Catalysed by 3-deoxy-7-phosphoheptulonate synthase: SYNTR_0745, SYNTR_1269, SYNTR_1271, SYNTR_1494.
2) 2-Dehydro-3-deoxy-D-arabino-heptonate 7-phosphate <=> 3-Dehydroquinate. 2-Dehydro-3-deoxy-D-arabino-heptonate 7-phosphate <=> 3-Dehydroquinate + Orthophosphate (R03083, EC 4.2.3.4). Catalysed by 3-dehydroquinate synthase: SYNTR_0339.
3) 3-Dehydroquinate <=> 3-Dehydroshikimate. 3-Dehydroquinate <=> 3-Dehydroshikimate + H2O (R03084, EC 4.2.1.10). Catalysed by 3-dehydroquinate dehydratase II: SYNTR_0353.
4) 3-Dehydroshikimate <=> Shikimate. Reaction R02413. No gene is listed for this step.
5) Shikimate <=> Shikimate 3-phosphate. ATP + Shikimate <=> ADP + Shikimate 3-phosphate (R02412, EC 2.7.1.71). Catalysed by shikimate kinase: SYNTR_0338.
6) Shikimate 3-phosphate <=> 5-O-(1-Carboxyvinyl)-3-phosphoshikimate. Phosphoenolpyruvate + Shikimate 3-phosphate <=> Orthophosphate + 5-O-(1-Carboxyvinyl)-3-phosphoshikimate (R03460, EC 2.5.1.19). Catalysed by 3-phosphoshikimate 1-carboxyvinyltransferase: SYNTR_1267.
7) 5-O-(1-Carboxyvinyl)-3-phosphoshikimate <=> Chorismate. 5-O-(1-Carboxyvinyl)-3-phosphoshikimate <=> Chorismate + Orthophosphate (R01714, EC 4.2.3.5). Catalysed by chorismate synthase: SYNTR_0337.

Reaction sequence 40 (genes listed for only part of it)
1) Sulfur-carrier protein <=> Adenylyl-[sulfur-carrier protein]. Sulfur-carrier protein + ATP <=> Adenylyl-[sulfur-carrier protein] + Diphosphate (R07459, EC 2.7.7.73). Catalysed by sulfur carrier protein ThiS adenylyltransferase: SYNTR_2080.
2) Adenylyl-[sulfur-carrier protein] <=> Thiocarboxy-[sulfur-carrier protein]. Reaction R07461. No gene is listed for this step.
3) New starting compound: L-Tyrosine <=> Iminoglycine. L-Tyrosine + S-Adenosyl-L-methionine + Reduced acceptor <=> Iminoglycine + 4-Cresol + 5'-Deoxyadenosine + L-Methionine + Acceptor (R10246, EC 4.1.99.19). Catalysed by 2-iminoacetate synthase: SYNTR_0772, SYNTR_2082.
4) 1-Deoxy-D-xylulose 5-phosphate + Iminoglycine + Thiocarboxy-[sulfur-carrier protein] <=> 2-[(2R,5Z)-2-Carboxy-4-methylthiazol-5(2H)-ylidene]ethyl phosphate. 1-Deoxy-D-xylulose 5-phosphate + Iminoglycine + Thiocarboxy-[sulfur-carrier protein] <=> 2-[(2R,5Z)-2-Carboxy-4-methylthiazol-5(2H)-ylidene]ethyl phosphate + Sulfur-carrier protein + 2 H2O (R10247, EC 2.8.1.10). Catalysed by thiazole synthase: SYNTR_2081.
5) 2-[(2R,5Z)-2-Carboxy-4-methylthiazol-5(2H)-ylidene]ethyl phosphate <=> 2-(2-Carboxy-4-methylthiazol-5-yl)ethyl phosphate. Reaction R09977. No gene is listed for this step.
6) New starting compound: Aminoimidazole ribotide <=> 4-Amino-2-methyl-5-(phosphooxymethyl)pyrimidine. Aminoimidazole ribotide + S-Adenosyl-L-methionine <=> 4-Amino-2-methyl-5-(phosphooxymethyl)pyrimidine + 5'-Deoxyadenosine + L-Methionine + Formate + CO (R03472, EC 4.1.99.17). Catalysed by phosphomethylpyrimidine synthase: SYNTR_2083.
7) 4-Amino-2-methyl-5-(phosphooxymethyl)pyrimidine <=> 4-Amino-5-hydroxymethyl-2-methylpyrimidine diphosphate. Reaction R04509 (SYNTR_0087), as in step 3 of reaction sequence 19.
8) 4-Amino-5-hydroxymethyl-2-methylpyrimidine diphosphate + 2-(2-Carboxy-4-methylthiazol-5-yl)ethyl phosphate <=> Thiamin monophosphate. 4-Amino-5-hydroxymethyl-2-methylpyrimidine diphosphate + 2-(2-Carboxy-4-methylthiazol-5-yl)ethyl phosphate <=> Thiamin monophosphate + Diphosphate + CO2 (R10712, EC 2.5.1.3). Catalysed by thiamine-phosphate pyrophosphorylase: SYNTR_0089, SYNTR_2084.
9) Thiamin monophosphate <=> Thiamin diphosphate. Reaction R00617. No gene is listed for this step.

Reaction sequence 41
1) L-Glutamine <=> Carbamoyl phosphate. 2 ATP + L-Glutamine + HCO3- + H2O <=> 2 ADP + Orthophosphate + L-Glutamate + Carbamoyl phosphate (R00575, EC 6.3.5.5). Catalysed by carbamoyl-phosphate synthase large subunit: SYNTR_1074; carbamoyl-phosphate synthase small subunit: SYNTR_1075.
2) Carbamoyl phosphate <=> N-Carbamoyl-L-aspartate. Carbamoyl phosphate + L-Aspartate <=> Orthophosphate + N-Carbamoyl-L-aspartate (R01397, EC 2.1.3.2). Catalysed by aspartate carbamoyltransferase catalytic subunit: SYNTR_1077.
3) N-Carbamoyl-L-aspartate <=> (S)-Dihydroorotate. (S)-Dihydroorotate + H2O <=> N-Carbamoyl-L-aspartate (R01993, EC 3.5.2.3). Catalysed by dihydroorotase: SYNTR_1076.
4) (S)-Dihydroorotate <=> Orotate. (S)-Dihydroorotate + NAD+ <=> Orotate + H+ + NADH (R01869, EC 1.3.1.14). Catalysed by dihydroorotate dehydrogenase electron transfer subunit: SYNTR_1073; dihydroorotate dehydrogenase (NAD+) catalytic subunit: SYNTR_1072.
5) Orotate + 5-Phospho-alpha-D-ribose 1-diphosphate <=> Orotidine 5'-phosphate. Orotidine 5'-phosphate + Diphosphate <=> Orotate + 5-Phospho-alpha-D-ribose 1-diphosphate (R01870, EC 2.4.2.10). Catalysed by orotate phosphoribosyltransferase: SYNTR_1070.
6) Orotidine 5'-phosphate <=> UMP. Orotidine 5'-phosphate <=> UMP + CO2 (R00965, EC 4.1.1.23). Catalysed by orotidine-5'-phosphate decarboxylase: SYNTR_1071.

Reaction sequence 42 (genes listed for only part of it)
1) Malonyl-[acyl-carrier protein] <=> Malonyl-[acp] methyl ester. Reaction R09543. No gene is listed for this step.
2) Malonyl-[acp] methyl ester <=> 3-Ketoglutaryl-[acp] methyl ester. Malonyl-[acp] methyl ester + Malonyl-[acyl-carrier protein] <=> 3-Ketoglutaryl-[acp] methyl ester + CO2 + Acyl-carrier protein (R10115, EC 2.3.1.179). Catalysed by 3-oxoacyl-[acyl-carrier-protein] synthase II: SYNTR_0118.
3) 3-Ketoglutaryl-[acp] methyl ester <=> 3-Hydroxyglutaryl-[acp] methyl ester. 3-Ketoglutaryl-[acp] methyl ester + NADPH + H+ <=> 3-Hydroxyglutaryl-[acp] methyl ester + NADP+ (R10116, EC 1.1.1.100). Catalysed by 3-oxoacyl-[acyl-carrier protein] reductase: SYNTR_0120.
4) 3-Hydroxyglutaryl-[acp] methyl ester <=> Enoylglutaryl-[acp] methyl ester. 3-Hydroxyglutaryl-[acp] methyl ester <=> Enoylglutaryl-[acp] methyl ester + H2O (R10117, EC 4.2.1.59). Catalysed by 3-hydroxyacyl-[acyl-carrier-protein] dehydratase: SYNTR_0117.
5) Enoylglutaryl-[acp] methyl ester <=> Glutaryl-[acp] methyl ester. Reaction R10118. No gene is listed for this step.
6) Glutaryl-[acp] methyl ester <=> 3-Ketopimeloyl-[acp] methyl ester. Glutaryl-[acp] methyl ester + Malonyl-[acyl-carrier protein] <=> 3-Ketopimeloyl-[acp] methyl ester + CO2 + Acyl-carrier protein (R10119, EC 2.3.1.179). Catalysed by 3-oxoacyl-[acyl-carrier-protein] synthase II: SYNTR_0118.
7) 3-Ketopimeloyl-[acp] methyl ester <=> 3-Hydroxypimeloyl-[acp] methyl ester. 3-Ketopimeloyl-[acp] methyl ester + NADPH + H+ <=> 3-Hydroxypimeloyl-[acp] methyl ester + NADP+ (R10120, EC 1.1.1.100). Catalysed by 3-oxoacyl-[acyl-carrier protein] reductase: SYNTR_0120.
8) 3-Hydroxypimeloyl-[acp] methyl ester <=> Enoylpimeloyl-[acp] methyl ester. 3-Hydroxypimeloyl-[acp] methyl ester <=> Enoylpimeloyl-[acp] methyl ester + H2O (R10121, EC 4.2.1.59). Catalysed by 3-hydroxyacyl-[acyl-carrier-protein] dehydratase: SYNTR_0117.
9) Enoylpimeloyl-[acp] methyl ester <=> Pimeloyl-[acyl-carrier protein] methyl ester. Reaction R10122. No gene is listed for this step.
10) Pimeloyl-[acyl-carrier protein] methyl ester <=> Pimeloyl-[acyl-carrier protein]. Reaction R09725. No gene is listed for this step.

Reaction sequence 43 (genes listed for only part of it)
1) IMP <=> Xanthosine 5'-phosphate. IMP + NAD+ + H2O <=> Xanthosine 5'-phosphate + NADH + H+ (R01130, EC 1.1.1.205). Catalysed by IMP dehydrogenase: SYNTR_0634.
2) Xanthosine 5'-phosphate <=> GMP. ATP + Xanthosine 5'-phosphate + Ammonia <=> AMP + Diphosphate + GMP (R01230, EC 6.3.5.2). Catalysed by GMP synthase (glutamine-hydrolysing): SYNTR_0173. Alternatively: ATP + Xanthosine 5'-phosphate + L-Glutamine + H2O <=> AMP + Diphosphate + GMP + L-Glutamate (R01231, EC 6.3.5.2). Catalysed by GMP synthase (glutamine-hydrolysing): SYNTR_0173.
3) GMP <=> GDP. ATP + GMP <=> ADP + GDP (R00332, EC 2.7.4.8). Catalysed by guanylate kinase: SYNTR_0844, SYNTR_1030.
4) GDP <=> GTP. Reaction R00330. No gene is listed for this step.

Reaction sequence 44 (genes listed for only part of it)
1) Acetyl-CoA <=> Malonyl-CoA. ATP + Acetyl-CoA + HCO3- <=> ADP + Orthophosphate + Malonyl-CoA (R00742, EC 6.4.1.2). Catalysed by acetyl-CoA carboxylase, biotin carboxylase subunit: SYNTR_0366; acetyl-CoA carboxylase carboxyl transferase subunit alpha: SYNTR_0115; acetyl-CoA carboxylase carboxyl transferase subunit beta: SYNTR_0116.
2) Malonyl-CoA <=> Malonyl-[acyl-carrier protein]. Malonyl-CoA + Acyl-carrier protein <=> CoA + Malonyl-[acyl-carrier protein] (R01626, EC 2.3.1.39). Catalysed by [acyl-carrier-protein] S-malonyltransferase: SYNTR_0121.
3) From the substrate of step 1: Acetyl-CoA <=> Acetyl-[acyl-carrier protein]. Reaction R01624. No gene is listed for this step.
4) Acetyl-[acyl-carrier protein] + Malonyl-[acyl-carrier protein] <=> Acetoacetyl-[acp]. Reaction R04355 (SYNTR_0118), as in step 1 of reaction sequence 1.
Alternative to steps 3-4: Acetyl-CoA + Malonyl-[acyl-carrier protein] <=> Acetoacetyl-[acp]. Acetyl-CoA + Malonyl-[acyl-carrier protein] <=> Acetoacetyl-[acp] + CoA + CO2 (R10707, EC 2.3.1.180). Catalysed by 3-oxoacyl-[acyl-carrier-protein] synthase III: SYNTR_0123.

Reaction sequence 45 (genes listed for only part of it)
1) GTP <=> (8S)-3',8-Cyclo-7,8-dihydroguanosine 5'-triphosphate. GTP + S-Adenosyl-L-methionine + Reduced acceptor <=> (8S)-3',8-Cyclo-7,8-dihydroguanosine 5'-triphosphate + 5'-Deoxyadenosine + L-Methionine + Acceptor (R09394, EC 4.1.99.22). Catalysed by GTP 3',8-cyclase: SYNTR_0164.
2) (8S)-3',8-Cyclo-7,8-dihydroguanosine 5'-triphosphate <=> Precursor Z. (8S)-3',8-Cyclo-7,8-dihydroguanosine 5'-triphosphate + H2O <=> Precursor Z + Diphosphate (R11372, EC 4.6.1.17). Catalysed by cyclic pyranopterin monophosphate synthase: SYNTR_0165.
3) Precursor Z <=> Molybdopterin. Reaction R09395. No gene is listed for this step.
4) Molybdopterin <=> Adenylated molybdopterin. ATP + Molybdopterin <=> Diphosphate + Adenylated molybdopterin (R09726, EC 2.7.7.75). Catalysed by molybdopterin adenylyltransferase: SYNTR_0167.
5) Adenylated molybdopterin <=> Molybdoenzyme molybdenum cofactor. Adenylated molybdopterin + Molybdate <=> Molybdoenzyme molybdenum cofactor + AMP + H2O (R09735, EC 2.10.1.1). Catalysed by molybdopterin molybdotransferase: SYNTR_0513, SYNTR_0514.

Reaction sequence 46 (genes listed for only part of it)
1) AMP <=> IMP. Reaction R00181. No gene is listed for this step.
2) IMP <=> Inosine. IMP + H2O <=> Inosine + Orthophosphate (R01126, EC 3.1.3.5). Catalysed by 5'/3'-nucleotidase: SYNTR_0686.
3) From the substrate of step 1: AMP <=> Adenosine. AMP + H2O <=> Adenosine + Orthophosphate (R00183, EC 3.1.3.5). Catalysed by 5'/3'-nucleotidase: SYNTR_0686.
4) Adenosine <=> Inosine. Adenosine + H2O <=> Inosine + Ammonia (R01560, EC 3.5.4.4). Catalysed by purine-nucleoside/S-methyl-5'-thioadenosine phosphorylase / adenosine deaminase: SYNTR_1105.
5) Inosine <=> Hypoxanthine. Inosine + Orthophosphate <=> Hypoxanthine + alpha-D-Ribose 1-phosphate (R01863, EC 2.4.2.1). Catalysed by purine-nucleoside/S-methyl-5'-thioadenosine phosphorylase / adenosine deaminase: SYNTR_1105.
6) Hypoxanthine <=> Xanthine. Reaction R01768 or R01769. No gene is listed for this step.
7) Xanthine <=> Urate. Reaction R02103 or R02107. No gene is listed for this step.

Reaction sequence 47
1) Chorismate <=> Prephenate (R01715, EC 5.4.99.5). Catalysed by chorismate mutase: SYNTR_1274; chorismate mutase: SYNTR_1237; chorismate mutase / prephenate dehydratase: SYNTR_0744.
2) Prephenate <=> Phenylpyruvate. Prephenate <=> Phenylpyruvate + H2O + CO2 (R01373, EC 4.2.1.51). Catalysed by chorismate mutase / prephenate dehydratase: SYNTR_0744.
3) Phenylpyruvate <=> L-Phenylalanine. L-Phenylalanine + 2-Oxoglutarate <=> Phenylpyruvate + L-Glutamate (R00694, EC 2.6.1.9). Catalysed by histidinol-phosphate aminotransferase: SYNTR_0960.

Reaction sequence 48
1) Chorismate <=> Prephenate. Reaction R01715 (SYNTR_1274, SYNTR_1237, SYNTR_0744), as in step 1 of reaction sequence 47.
2) Prephenate <=> 3-(4-Hydroxyphenyl)pyruvate. Prephenate + NAD+ <=> 3-(4-Hydroxyphenyl)pyruvate + CO2 + NADH + H+ (R01728, EC 1.3.1.12). Catalysed by prephenate dehydrogenase: SYNTR_1268.
3) 3-(4-Hydroxyphenyl)pyruvate <=> L-Tyrosine. L-Tyrosine + 2-Oxoglutarate <=> 3-(4-Hydroxyphenyl)pyruvate + L-Glutamate (R00734, EC 2.6.1.9). Catalysed by histidinol-phosphate aminotransferase: SYNTR_0960.

Reaction sequence 49 (genes listed for only part of it)
1) IMP <=> N6-(1,2-Dicarboxyethyl)-AMP. GTP + IMP + L-Aspartate <=> GDP + Orthophosphate + N6-(1,2-Dicarboxyethyl)-AMP (R01135, EC 6.3.4.4). Catalysed by adenylosuccinate synthase: SYNTR_2054.
2) N6-(1,2-Dicarboxyethyl)-AMP <=> AMP. N6-(1,2-Dicarboxyethyl)-AMP <=> Fumarate + AMP (R01083, EC 4.3.2.2). Catalysed by adenylosuccinate lyase: SYNTR_0214.
3) AMP <=> ADP. ATP + AMP <=> 2 ADP (R00127, EC 2.7.4.3). Catalysed by adenylate kinase: SYNTR_2205.
4) ADP <=> ATP. Reaction R00331. No gene is listed for this step.

Reaction sequence 50 (genes listed for only part of it)
1) UMP <=> UDP. ATP + UMP <=> ADP + UDP (R00158, EC 2.7.4.22). Catalysed by uridylate kinase: SYNTR_0605.
2) UDP <=> UTP. Reaction R00156. No gene is listed for this step.
3) UTP <=> CTP. ATP + UTP + Ammonia <=> ADP + Orthophosphate + CTP (R00571, EC 6.3.4.2). Catalysed by CTP synthase: SYNTR_2104. Alternatively: ATP + UTP + L-Glutamine + H2O <=> ADP + Orthophosphate + CTP + L-Glutamate (R00573, EC 6.3.4.2). Catalysed by CTP synthase: SYNTR_2104.
4) CTP <=> CDP. Reaction R00570. No gene is listed for this step.

Reaction sequence 51 (genes listed for only part of it)
1) Pyruvate <=> (R)-2-Methylmalate. Reaction R07399. No gene is listed for this step.
2) (R)-2-Methylmalate <=> 2-Methylmaleate. (R)-2-Methylmalate <=> 2-Methylmaleate + H2O (R03896, EC 4.2.1.35). Catalysed by 3-isopropylmalate/(R)-2-methylmalate dehydratase large subunit: SYNTR_0239, SYNTR_2252; 3-isopropylmalate/(R)-2-methylmalate dehydratase small subunit: SYNTR_0240, SYNTR_2253.
3) 2-Methylmaleate <=> D-erythro-3-Methylmalate. 2-Methylmaleate + H2O <=> D-erythro-3-Methylmalate (R03898, EC 4.2.1.35). Catalysed by 3-isopropylmalate/(R)-2-methylmalate dehydratase large subunit: SYNTR_0239, SYNTR_2252; 3-isopropylmalate/(R)-2-methylmalate dehydratase small subunit: SYNTR_0240, SYNTR_2253.
4) D-erythro-3-Methylmalate <=> 2-Oxobutanoate. 2-Oxobutanoate + CO2 + NADH + H+ <=> D-erythro-3-Methylmalate + NAD+ (R00994, EC 1.1.1.85). Catalysed by 3-isopropylmalate dehydrogenase: SYNTR_2254.

Reaction sequence 52 (genes listed for only part of it)
1) Chorismate <=> 3-[(1-Carboxyvinyl)oxy]benzoate. Chorismate <=> 3-[(1-Carboxyvinyl)oxy]benzoate + H2O (R10666, EC 4.2.1.151). Catalysed by chorismate dehydratase: SYNTR_0719.
2) 3-[(1-Carboxyvinyl)oxy]benzoate <=> 6-Amino-6-deoxyfutalosine. S-Adenosyl-L-methionine + 3-[(1-Carboxyvinyl)oxy]benzoate + H2O <=> 6-Amino-6-deoxyfutalosine + L-Methionine + HCO3- (R10667, EC 2.5.1.120). Catalysed by aminodeoxyfutalosine synthase: SYNTR_0718.
3) 6-Amino-6-deoxyfutalosine <=> Dehypoxanthine futalosine. Reaction R10668. No gene is listed for this step.
4) Dehypoxanthine futalosine <=> Cyclic dehypoxanthine futalosine. Dehypoxanthine futalosine + S-Adenosyl-L-methionine <=> Cyclic dehypoxanthine futalosine + 5'-Deoxyadenosine + L-Methionine (R08588, EC 1.21.98.1). Catalysed by cyclic dehypoxanthinyl futalosine synthase: SYNTR_0720.
5) Cyclic dehypoxanthine futalosine <=> 1,4-Dihydroxy-6-naphthoate. Reaction R08589. No gene is listed for this step.

Reaction sequence 53 (genes listed for only part of it)
1) UDP <=> dUDP. Reaction R02018. No gene is listed for this step.
2) dUDP <=> dUTP. Reaction R02331. No gene is listed for this step.
3) dUTP <=> dUMP. dUTP + H2O <=> dUMP + Diphosphate (R02100, EC 3.6.1.23). Catalysed by dUTP diphosphatase: SYNTR_0631.
4) dUMP <=> dTMP. 5,10-Methylenetetrahydrofolate + dUMP + NADPH + H+ <=> Tetrahydrofolate + dTMP + NADP+ (R06613, EC 2.1.1.148). Catalysed by thymidylate synthase (FAD): SYNTR_2163.
5) dTMP <=> dTDP. ATP + dTMP <=> ADP + dTDP (R02094, EC 2.7.4.9). Catalysed by dTMP kinase: SYNTR_1990.
6) dTDP <=> dTTP. Reaction R02093. No gene is listed for this step.

Reaction sequence 54 (genes listed for only part of it)
1) Ammonia <=> L-Glutamine. ATP + L-Glutamate + Ammonia <=> ADP + Orthophosphate + L-Glutamine (R00253, EC 6.3.1.2). Catalysed by glutamine synthetase: SYNTR_0170, SYNTR_0532, SYNTR_0826.
2) L-Glutamine <=> Carbamoyl phosphate. Reaction R00575 (SYNTR_1074, SYNTR_1075), as in step 1 of reaction sequence 41.
3) Carbamoyl phosphate <=> L-Citrulline. Carbamoyl phosphate + L-Ornithine <=> Orthophosphate + L-Citrulline (R01398, EC 2.1.3.3). Catalysed by ornithine carbamoyltransferase: SYNTR_2228.
4) L-Citrulline <=> N-(L-Arginino)succinate. Reaction R01954. No gene is listed for this step.
5) N-(L-Arginino)succinate <=> L-Arginine. Reaction R01086. No gene is listed for this step.
6) L-Arginine <=> CO2 + Ammonia. Reaction R13308. No gene is listed for this step.

Reaction sequence 55 (genes listed for only part of it)
1) L-Methionine <=> S-Adenosyl-L-methionine. Orthophosphate + Diphosphate + S-Adenosyl-L-methionine <=> ATP + L-Methionine + H2O (R00177, EC 2.5.1.6). Catalysed by S-adenosylmethionine synthetase: SYNTR_1027.
2) S-Adenosyl-L-methionine <=> S-Adenosyl-L-homocysteine. Reaction R04858. No gene is listed for this step.
3) S-Adenosyl-L-homocysteine <=> L-Homocysteine. S-Adenosyl-L-homocysteine + H2O <=> Adenosine + L-Homocysteine (R00192, EC 3.13.2.1). Catalysed by adenosylhomocysteinase: SYNTR_0651.
4) L-Serine + L-Homocysteine <=> L-Cystathionine. Reaction R01290. No gene is listed for this step.

Reaction sequence 56 (genes listed for only part of it)
1) Triacylglycerol <=> 1,2-Diacyl-sn-glycerol. Triacylglycerol + H2O <=> 1,2-Diacyl-sn-glycerol + Fatty acid (R02250, EC 3.1.1.3). Catalysed by triacylglycerol lipase: SYNTR_0211, SYNTR_0755.
2) 1,2-Diacyl-sn-glycerol <=> 1-Acylglycerol. 1,2-Diacyl-sn-glycerol + H2O <=> 1-Acylglycerol + Fatty acid (R02687, EC 3.1.1.3). Catalysed by triacylglycerol lipase: SYNTR_0211, SYNTR_0755.
3) 1-Acylglycerol <=> Glycerol. Reaction R01351. No gene is listed for this step.

Reaction sequence 57 (genes listed for only part of it)
1) GMP <=> Guanosine. GMP + H2O <=> Guanosine + Orthophosphate (R01227, EC 3.1.3.5). Catalysed by 5'/3'-nucleotidase: SYNTR_0686.
2) Guanosine <=> Guanine. Guanosine + Orthophosphate <=> Guanine + alpha-D-Ribose 1-phosphate (R02147, EC 2.4.2.1). Catalysed by purine-nucleoside/S-methyl-5'-thioadenosine phosphorylase / adenosine deaminase: SYNTR_1105.
3) Guanine <=> Xanthine. Reaction R01676. No gene is listed for this step.
4) Xanthine <=> Urate. Reaction R02103 or R02107. No gene is listed for this step.

Further reactions
Hexanoyl-CoA <=> trans-Hex-2-enoyl-CoA. Hexanoyl-CoA + FAD <=> trans-Hex-2-enoyl-CoA + FADH2 (R04751, EC 1.3.8.1). Catalysed by butyryl-CoA dehydrogenase: SYNTR_0061.
3-Oxohexanoyl-CoA <=> Butanoyl-CoA + Acetyl-CoA. Acetyl-CoA + Butanoyl-CoA <=> CoA + 3-Oxohexanoyl-CoA (R01177, EC 2.3.1.9). Catalysed by acetyl-CoA C-acetyltransferase: SYNTR_0060, SYNTR_0070, SYNTR_0470, SYNTR_1506.
Butanoyl-CoA <=> Crotonoyl-CoA. Butanoyl-CoA + FAD <=> FADH2 + Crotonoyl-CoA (R01175, EC 1.3.8.1). Catalysed by butyryl-CoA dehydrogenase: SYNTR_0061.
Crotonoyl-CoA <=> (S)-3-Hydroxybutanoyl-CoA. (S)-3-Hydroxybutanoyl-CoA <=> Crotonoyl-CoA + H2O (R03026, EC 4.2.1.150). Catalysed by short-chain-enoyl-CoA hydratase: SYNTR_0071, SYNTR_1592.
Acetoacetyl-CoA <=> Acetyl-CoA. 2 Acetyl-CoA <=> CoA + Acetoacetyl-CoA (R00238, EC 2.3.1.9). Catalysed by acetyl-CoA C-acetyltransferase: SYNTR_0060, SYNTR_0070, SYNTR_0470, SYNTR_1506.
Propenoyl-CoA <=> Propanoyl-CoA. Propanoyl-CoA + NADP+ <=> Propenoyl-CoA + NADPH + H+ (R00919, EC 1.3.1.-). Catalysed by acrylyl-CoA reductase (NADPH): SYNTR_0868.
(R)-Methylmalonyl-CoA <=> Succinyl-CoA (R00833, EC 5.4.99.2). Catalysed by methylmalonyl-CoA mutase, N-terminal domain: SYNTR_0321; methylmalonyl-CoA mutase, C-terminal domain: SYNTR_0322.

This pathway is Metabolic pathways - Candidatus Syntrophocurvum alkaliphilum.
KEGG pathway salq01100
